# Fatty acid metabolism - Sphingomonas abietis
KEGG pathway sabi01212
Organism: Sphingomonas abietis (Prokaryotes > Bacteria > Alphaproteobacteria > Sphingomonas)
The steps and any description are KEGG's general ones. This genome's genes are matched to them by orthology.
Class: Pathway map

Fatty acid biosynthesis, elongation (module M00083, complete in this genome):
1. Acetyl-[acyl-carrier protein] + Malonyl-[acyl-carrier protein] => Acetoacetyl-[acp]. Acetyl-[acyl-carrier protein] + Malonyl-[acyl-carrier protein] <=> Acetoacetyl-[acp] + CO2 + Acyl-carrier protein (R04355, EC 2.3.1.179). Catalysed by 3-oxoacyl-[acyl-carrier-protein] synthase II: fabF (PBT88_12835).
2. Acetoacetyl-[acp] => (3R)-3-Hydroxybutanoyl-[acyl-carrier protein]. (3R)-3-Hydroxybutanoyl-[acyl-carrier protein] + NADP+ <=> Acetoacetyl-[acp] + NADPH + H+ (R04533, EC 1.1.1.100). Catalysed by 3-oxoacyl-[acyl-carrier protein] reductase: PBT88_05255, PBT88_11000, PBT88_11070, fabG (PBT88_12850).
3. (3R)-3-Hydroxybutanoyl-[acyl-carrier protein] => But-2-enoyl-[acyl-carrier protein]. (3R)-3-Hydroxybutanoyl-[acyl-carrier protein] <=> But-2-enoyl-[acyl-carrier protein] + H2O (R04428, EC 4.2.1.59). Catalysed by 3-hydroxyacyl-[acyl-carrier-protein] dehydratase: fabZ (PBT88_08835).
4. But-2-enoyl-[acyl-carrier protein] => Butyryl-[acp]. Butyryl-[acp] + NAD+ <=> But-2-enoyl-[acyl-carrier protein] + NADH + H+ (R04429, EC 1.3.1.9). Catalysed by enoyl-[acyl-carrier protein] reductase I: fabI (PBT88_02710); enoyl-[acyl-carrier protein] reductase II: PBT88_15620. Alternatively: Butyryl-[acp] + NADP+ <=> But-2-enoyl-[acyl-carrier protein] + NADPH + H+ (R04430, EC 1.3.1.10). Catalysed by enoyl-[acyl-carrier protein] reductase I: fabI.
5. Butyryl-[acp] + Malonyl-[acyl-carrier protein] => 3-Oxohexanoyl-[acp]. Butyryl-[acp] + Malonyl-[acyl-carrier protein] <=> 3-Oxohexanoyl-[acp] + CO2 + Acyl-carrier protein (R04952, EC 2.3.1.179). Catalysed by 3-oxoacyl-[acyl-carrier-protein] synthase II: fabF.
6. 3-Oxohexanoyl-[acp] => (3R)-3-Hydroxyhexanoyl-[acyl-carrier protein]. (3R)-3-Hydroxyhexanoyl-[acyl-carrier protein] + NADP+ <=> 3-Oxohexanoyl-[acp] + NADPH + H+ (R04953, EC 1.1.1.100). Catalysed by 3-oxoacyl-[acyl-carrier protein] reductase: PBT88_05255, PBT88_11000, PBT88_11070, fabG.
7. (3R)-3-Hydroxyhexanoyl-[acyl-carrier protein] => trans-Hex-2-enoyl-[acp]. (3R)-3-Hydroxyhexanoyl-[acyl-carrier protein] <=> trans-Hex-2-enoyl-[acp] + H2O (R04954, EC 4.2.1.59). Catalysed by 3-hydroxyacyl-[acyl-carrier-protein] dehydratase: fabZ.
8. trans-Hex-2-enoyl-[acp] => Hexanoyl-[acp]. Hexanoyl-[acp] + NAD+ <=> trans-Hex-2-enoyl-[acp] + NADH + H+ (R04955, EC 1.3.1.9). Catalysed by enoyl-[acyl-carrier protein] reductase I: fabI; enoyl-[acyl-carrier protein] reductase II: PBT88_15620. Alternatively: Hexanoyl-[acp] + NADP+ <=> trans-Hex-2-enoyl-[acp] + NADPH + H+ (R04956, EC 1.3.1.10). Catalysed by enoyl-[acyl-carrier protein] reductase I: fabI.
9. Hexanoyl-[acp] + Malonyl-[acyl-carrier protein] => 3-Oxooctanoyl-[acp]. Hexanoyl-[acp] + Malonyl-[acyl-carrier protein] <=> 3-Oxooctanoyl-[acp] + CO2 + Acyl-carrier protein (R04957, EC 2.3.1.179). Catalysed by 3-oxoacyl-[acyl-carrier-protein] synthase II: fabF.
10. 3-Oxooctanoyl-[acp] => (3R)-3-Hydroxyoctanoyl-[acyl-carrier protein]. (3R)-3-Hydroxyoctanoyl-[acyl-carrier protein] + NADP+ <=> 3-Oxooctanoyl-[acp] + NADPH + H+ (R04536, EC 1.1.1.100). Catalysed by 3-oxoacyl-[acyl-carrier protein] reductase: PBT88_05255, PBT88_11000, PBT88_11070, fabG.
11. (3R)-3-Hydroxyoctanoyl-[acyl-carrier protein] => trans-Oct-2-enoyl-[acp]. (3R)-3-Hydroxyoctanoyl-[acyl-carrier protein] <=> trans-Oct-2-enoyl-[acp] + H2O (R04537, EC 4.2.1.59). Catalysed by 3-hydroxyacyl-[acyl-carrier-protein] dehydratase: fabZ.
12. trans-Oct-2-enoyl-[acp] => Octanoyl-[acp]. Octanoyl-[acp] + NAD+ <=> trans-Oct-2-enoyl-[acp] + NADH + H+ (R04958, EC 1.3.1.9). Catalysed by enoyl-[acyl-carrier protein] reductase I: fabI; enoyl-[acyl-carrier protein] reductase II: PBT88_15620. Alternatively: Octanoyl-[acp] + NADP+ <=> trans-Oct-2-enoyl-[acp] + NADPH + H+ (R04959, EC 1.3.1.10). Catalysed by enoyl-[acyl-carrier protein] reductase I: fabI.
13. Octanoyl-[acp] + Malonyl-[acyl-carrier protein] => 3-Oxodecanoyl-[acp]. Octanoyl-[acp] + Malonyl-[acyl-carrier protein] <=> 3-Oxodecanoyl-[acp] + CO2 + Acyl-carrier protein (R04960, EC 2.3.1.179). Catalysed by 3-oxoacyl-[acyl-carrier-protein] synthase II: fabF.
14. 3-Oxodecanoyl-[acp] => (3R)-3-Hydroxydecanoyl-[acyl-carrier protein]. (3R)-3-Hydroxydecanoyl-[acyl-carrier protein] + NADP+ <=> 3-Oxodecanoyl-[acp] + NADPH (R04534, EC 1.1.1.100). Catalysed by 3-oxoacyl-[acyl-carrier protein] reductase: PBT88_05255, PBT88_11000, PBT88_11070, fabG.
15. (3R)-3-Hydroxydecanoyl-[acyl-carrier protein] => trans-Dec-2-enoyl-[acp]. (3R)-3-Hydroxydecanoyl-[acyl-carrier protein] <=> trans-Dec-2-enoyl-[acp] + H2O (R04535, EC 4.2.1.59). Catalysed by 3-hydroxyacyl-[acyl-carrier-protein] dehydratase: fabZ.
16. trans-Dec-2-enoyl-[acp] => Decanoyl-[acp]. Decanoyl-[acp] + NAD+ <=> trans-Dec-2-enoyl-[acp] + NADH + H+ (R04961, EC 1.3.1.9). Catalysed by enoyl-[acyl-carrier protein] reductase I: fabI; enoyl-[acyl-carrier protein] reductase II: PBT88_15620. Alternatively: Decanoyl-[acp] + NADP+ <=> trans-Dec-2-enoyl-[acp] + NADPH + H+ (R04962, EC 1.3.1.10). Catalysed by enoyl-[acyl-carrier protein] reductase I: fabI.
17. Decanoyl-[acp] + Malonyl-[acyl-carrier protein] => 3-Oxododecanoyl-[acp]. Decanoyl-[acp] + Malonyl-[acyl-carrier protein] <=> 3-Oxododecanoyl-[acp] + CO2 + Acyl-carrier protein (R04963, EC 2.3.1.179). Catalysed by 3-oxoacyl-[acyl-carrier-protein] synthase II: fabF.
18. 3-Oxododecanoyl-[acp] => (3R)-3-Hydroxydodecanoyl-[acyl-carrier protein]. (3R)-3-Hydroxydodecanoyl-[acyl-carrier protein] + NADP+ <=> 3-Oxododecanoyl-[acp] + NADPH + H+ (R04964, EC 1.1.1.100). Catalysed by 3-oxoacyl-[acyl-carrier protein] reductase: PBT88_05255, PBT88_11000, PBT88_11070, fabG.
19. (3R)-3-Hydroxydodecanoyl-[acyl-carrier protein] => trans-Dodec-2-enoyl-[acp]. (3R)-3-Hydroxydodecanoyl-[acyl-carrier protein] <=> trans-Dodec-2-enoyl-[acp] + H2O (R04965, EC 4.2.1.59). Catalysed by 3-hydroxyacyl-[acyl-carrier-protein] dehydratase: fabZ.
20. trans-Dodec-2-enoyl-[acp] => Dodecanoyl-[acyl-carrier protein]. Dodecanoyl-[acyl-carrier protein] + NAD+ <=> trans-Dodec-2-enoyl-[acp] + NADH + H+ (R04724, EC 1.3.1.9). Catalysed by enoyl-[acyl-carrier protein] reductase I: fabI; enoyl-[acyl-carrier protein] reductase II: PBT88_15620. Alternatively: Dodecanoyl-[acyl-carrier protein] + NADP+ <=> trans-Dodec-2-enoyl-[acp] + NADPH + H+ (R04725, EC 1.3.1.10). Catalysed by enoyl-[acyl-carrier protein] reductase I: fabI.
21. Dodecanoyl-[acyl-carrier protein] + Malonyl-[acyl-carrier protein] => 3-Oxotetradecanoyl-[acp]. Dodecanoyl-[acyl-carrier protein] + Malonyl-[acyl-carrier protein] <=> 3-Oxotetradecanoyl-[acp] + CO2 + Acyl-carrier protein (R04726, EC 2.3.1.179). Catalysed by 3-oxoacyl-[acyl-carrier-protein] synthase II: fabF.
22. 3-Oxotetradecanoyl-[acp] => (3R)-3-Hydroxytetradecanoyl-[acyl-carrier protein]. (3R)-3-Hydroxytetradecanoyl-[acyl-carrier protein] + NADP+ <=> 3-Oxotetradecanoyl-[acp] + NADPH + H+ (R04566, EC 1.1.1.100). Catalysed by 3-oxoacyl-[acyl-carrier protein] reductase: PBT88_05255, PBT88_11000, PBT88_11070, fabG.
23. (3R)-3-Hydroxytetradecanoyl-[acyl-carrier protein] => trans-Tetradec-2-enoyl-[acp]. (3R)-3-Hydroxytetradecanoyl-[acyl-carrier protein] <=> trans-Tetradec-2-enoyl-[acp] + H2O (R04568, EC 4.2.1.59). Catalysed by 3-hydroxyacyl-[acyl-carrier-protein] dehydratase: fabZ.
24. trans-Tetradec-2-enoyl-[acp] => Tetradecanoyl-[acp]. Tetradecanoyl-[acp] + NAD+ <=> trans-Tetradec-2-enoyl-[acp] + NADH + H+ (R04966, EC 1.3.1.9). Catalysed by enoyl-[acyl-carrier protein] reductase I: fabI; enoyl-[acyl-carrier protein] reductase II: PBT88_15620. Alternatively: Tetradecanoyl-[acp] + NADP+ <=> trans-Tetradec-2-enoyl-[acp] + NADPH + H+ (R04967, EC 1.3.1.10). Catalysed by enoyl-[acyl-carrier protein] reductase I: fabI.
25. Tetradecanoyl-[acp] + Malonyl-[acyl-carrier protein] => 3-Oxohexadecanoyl-[acp]. Tetradecanoyl-[acp] + Malonyl-[acyl-carrier protein] <=> 3-Oxohexadecanoyl-[acp] + CO2 + Acyl-carrier protein (R04968, EC 2.3.1.179). Catalysed by 3-oxoacyl-[acyl-carrier-protein] synthase II: fabF.
26. 3-Oxohexadecanoyl-[acp] => (3R)-3-Hydroxypalmitoyl-[acyl-carrier protein]. (3R)-3-Hydroxypalmitoyl-[acyl-carrier protein] + NADP+ <=> 3-Oxohexadecanoyl-[acp] + NADPH + H+ (R04543, EC 1.1.1.100). Catalysed by 3-oxoacyl-[acyl-carrier protein] reductase: PBT88_05255, PBT88_11000, PBT88_11070, fabG.
27. (3R)-3-Hydroxypalmitoyl-[acyl-carrier protein] => trans-Hexadec-2-enoyl-[acp]. (3R)-3-Hydroxypalmitoyl-[acyl-carrier protein] <=> trans-Hexadec-2-enoyl-[acp] + H2O (R04544, EC 4.2.1.59). Catalysed by 3-hydroxyacyl-[acyl-carrier-protein] dehydratase: fabZ.
28. trans-Hexadec-2-enoyl-[acp] => Hexadecanoyl-[acp]. Hexadecanoyl-[acp] + NAD+ <=> trans-Hexadec-2-enoyl-[acp] + NADH + H+ (R04969, EC 1.3.1.9). Catalysed by enoyl-[acyl-carrier protein] reductase I: fabI; enoyl-[acyl-carrier protein] reductase II: PBT88_15620. Alternatively: Hexadecanoyl-[acp] + NADP+ <=> trans-Hexadec-2-enoyl-[acp] + NADPH + H+ (R04970, EC 1.3.1.10). Catalysed by enoyl-[acyl-carrier protein] reductase I: fabI.

beta-Oxidation (module M00087, complete in this genome):
1. Palmitoyl-CoA => trans-Hexadec-2-enoyl-CoA. Palmitoyl-CoA + FAD <=> trans-Hexadec-2-enoyl-CoA + FADH2 (R01279, EC 1.3.8.7, 1.3.99.-). Catalysed by acyl-CoA dehydrogenase: PBT88_16155; acyl-CoA dehydrogenase: PBT88_17390.
2. trans-Hexadec-2-enoyl-CoA <=> (S)-3-Hydroxyhexadecanoyl-CoA. (S)-3-Hydroxyhexadecanoyl-CoA <=> trans-Hexadec-2-enoyl-CoA + H2O (R04738, EC 4.2.1.17). Catalysed by enoyl-CoA hydratase: PBT88_02190.
3. (S)-3-Hydroxyhexadecanoyl-CoA <=> 3-Oxopalmitoyl-CoA. (S)-3-Hydroxyhexadecanoyl-CoA + NAD+ <=> 3-Oxopalmitoyl-CoA + NADH + H+ (R04737, EC 1.1.1.35). Catalysed by 3-hydroxyacyl-CoA dehydrogenase: PBT88_02280, PBT88_16170.
4. 3-Oxopalmitoyl-CoA <=> Tetradecanoyl-CoA + Acetyl-CoA. Tetradecanoyl-CoA + Acetyl-CoA <=> CoA + 3-Oxopalmitoyl-CoA (R03991, EC 2.3.1.16). Catalysed by acetyl-CoA acyltransferase: PBT88_16215, PBT88_02275.
5. Tetradecanoyl-CoA => trans-Tetradec-2-enoyl-CoA. Tetradecanoyl-CoA + FAD <=> trans-Tetradec-2-enoyl-CoA + FADH2 (R03990, EC 1.3.8.7, 1.3.99.-). Catalysed by acyl-CoA dehydrogenase: PBT88_16155; acyl-CoA dehydrogenase: PBT88_17390.
6. trans-Tetradec-2-enoyl-CoA <=> (S)-3-Hydroxytetradecanoyl-CoA. (S)-3-Hydroxytetradecanoyl-CoA <=> trans-Tetradec-2-enoyl-CoA + H2O (R04740, EC 4.2.1.17). Catalysed by enoyl-CoA hydratase: PBT88_02190.
7. (S)-3-Hydroxytetradecanoyl-CoA <=> 3-Oxotetradecanoyl-CoA. (S)-3-Hydroxytetradecanoyl-CoA + NAD+ <=> 3-Oxotetradecanoyl-CoA + NADH (R04739, EC 1.1.1.35). Catalysed by 3-hydroxyacyl-CoA dehydrogenase: PBT88_02280, PBT88_16170.
8. 3-Oxotetradecanoyl-CoA <=> Lauroyl-CoA + Acetyl-CoA. Lauroyl-CoA + Acetyl-CoA <=> CoA + 3-Oxotetradecanoyl-CoA (R03858, EC 2.3.1.16). Catalysed by acetyl-CoA acyltransferase: PBT88_16215, PBT88_02275.
9. Lauroyl-CoA => 2-trans-Dodecenoyl-CoA. Lauroyl-CoA + FAD <=> 2-trans-Dodecenoyl-CoA + FADH2 (R03857, EC 1.3.8.7, 1.3.99.-). Catalysed by acyl-CoA dehydrogenase: PBT88_16155; acyl-CoA dehydrogenase: PBT88_17390.
10. 2-trans-Dodecenoyl-CoA <=> (S)-3-Hydroxydodecanoyl-CoA. (S)-3-Hydroxydodecanoyl-CoA <=> 2-trans-Dodecenoyl-CoA + H2O (R04170, EC 4.2.1.17). Catalysed by enoyl-CoA hydratase: PBT88_02190.
11. (S)-3-Hydroxydodecanoyl-CoA <=> 3-Oxododecanoyl-CoA. (S)-3-Hydroxydodecanoyl-CoA + NAD+ <=> 3-Oxododecanoyl-CoA + NADH + H+ (R04741, EC 1.1.1.35). Catalysed by 3-hydroxyacyl-CoA dehydrogenase: PBT88_02280, PBT88_16170.
12. 3-Oxododecanoyl-CoA <=> Decanoyl-CoA + Acetyl-CoA. Decanoyl-CoA + Acetyl-CoA <=> CoA + 3-Oxododecanoyl-CoA (R04742, EC 2.3.1.16). Catalysed by acetyl-CoA acyltransferase: PBT88_16215, PBT88_02275.
13. Decanoyl-CoA => trans-Dec-2-enoyl-CoA. Decanoyl-CoA + FAD <=> trans-Dec-2-enoyl-CoA + FADH2 (R04754, EC 1.3.8.7, 1.3.99.-). Catalysed by acyl-CoA dehydrogenase: PBT88_16155; acyl-CoA dehydrogenase: PBT88_17390.
14. trans-Dec-2-enoyl-CoA <=> (S)-Hydroxydecanoyl-CoA. (S)-Hydroxydecanoyl-CoA <=> trans-Dec-2-enoyl-CoA + H2O (R04744, EC 4.2.1.17). Catalysed by enoyl-CoA hydratase: PBT88_02190.
15. (S)-Hydroxydecanoyl-CoA <=> 3-Oxodecanoyl-CoA. (S)-Hydroxydecanoyl-CoA + NAD+ <=> 3-Oxodecanoyl-CoA + NADH + H+ (R04743, EC 1.1.1.35). Catalysed by 3-hydroxyacyl-CoA dehydrogenase: PBT88_02280, PBT88_16170.
16. 3-Oxodecanoyl-CoA <=> Octanoyl-CoA + Acetyl-CoA. Octanoyl-CoA + Acetyl-CoA <=> CoA + 3-Oxodecanoyl-CoA (R03778, EC 2.3.1.16). Catalysed by acetyl-CoA acyltransferase: PBT88_16215, PBT88_02275.
17. Octanoyl-CoA => trans-Oct-2-enoyl-CoA. Octanoyl-CoA + FAD <=> trans-Oct-2-enoyl-CoA + FADH2 (R03777, EC 1.3.8.7, 1.3.99.-). Catalysed by acyl-CoA dehydrogenase: PBT88_16155; acyl-CoA dehydrogenase: PBT88_17390.
18. trans-Oct-2-enoyl-CoA <=> (S)-3-Hydroxyoctanoyl-CoA. (S)-3-Hydroxyoctanoyl-CoA <=> trans-Oct-2-enoyl-CoA + H2O (R04746, EC 4.2.1.17). Catalysed by enoyl-CoA hydratase: PBT88_02190.
19. (S)-3-Hydroxyoctanoyl-CoA <=> 3-Oxooctanoyl-CoA. (S)-3-Hydroxyoctanoyl-CoA + NAD+ <=> 3-Oxooctanoyl-CoA + NADH + H+ (R04745, EC 1.1.1.35). Catalysed by 3-hydroxyacyl-CoA dehydrogenase: PBT88_02280, PBT88_16170.
20. 3-Oxooctanoyl-CoA <=> Hexanoyl-CoA + Acetyl-CoA. Hexanoyl-CoA + Acetyl-CoA <=> CoA + 3-Oxooctanoyl-CoA (R04747, EC 2.3.1.16). Catalysed by acetyl-CoA acyltransferase: PBT88_16215, PBT88_02275.
21. Hexanoyl-CoA => trans-Hex-2-enoyl-CoA. Hexanoyl-CoA + FAD <=> trans-Hex-2-enoyl-CoA + FADH2 (R04751, EC 1.3.8.7, 1.3.99.-). Catalysed by acyl-CoA dehydrogenase: PBT88_16155; acyl-CoA dehydrogenase: PBT88_17390.
22. trans-Hex-2-enoyl-CoA <=> (S)-Hydroxyhexanoyl-CoA. (S)-Hydroxyhexanoyl-CoA <=> trans-Hex-2-enoyl-CoA + H2O (R04749, EC 4.2.1.17). Catalysed by enoyl-CoA hydratase: PBT88_02190.
23. (S)-Hydroxyhexanoyl-CoA <=> 3-Oxohexanoyl-CoA. (S)-Hydroxyhexanoyl-CoA + NAD+ <=> 3-Oxohexanoyl-CoA + NADH + H+ (R04748, EC 1.1.1.35). Catalysed by 3-hydroxyacyl-CoA dehydrogenase: PBT88_02280, PBT88_16170.
24. 3-Oxohexanoyl-CoA <=> Butanoyl-CoA + Acetyl-CoA. Acetyl-CoA + Butanoyl-CoA <=> CoA + 3-Oxohexanoyl-CoA (R01177, EC 2.3.1.16, 2.3.1.9). Catalysed by acetyl-CoA C-acetyltransferase: PBT88_12400, PBT88_13260, PBT88_16215; acetyl-CoA acyltransferase: PBT88_16215, PBT88_02275.
25. Butanoyl-CoA <=> Crotonoyl-CoA. Butanoyl-CoA + FAD <=> FADH2 + Crotonoyl-CoA (R01175, EC 1.3.8.7, 1.3.99.-). Catalysed by acyl-CoA dehydrogenase: PBT88_16155; acyl-CoA dehydrogenase: PBT88_17390.
26. Crotonoyl-CoA <=> (S)-3-Hydroxybutanoyl-CoA. (S)-3-Hydroxybutanoyl-CoA <=> Crotonoyl-CoA + H2O (R03026, EC 4.2.1.17). Catalysed by enoyl-CoA hydratase: PBT88_02190.
27. (S)-3-Hydroxybutanoyl-CoA <=> Acetoacetyl-CoA. (S)-3-Hydroxybutanoyl-CoA + NAD+ <=> Acetoacetyl-CoA + NADH + H+ (R01975, EC 1.1.1.35). Catalysed by 3-hydroxyacyl-CoA dehydrogenase: PBT88_02280, PBT88_16170.
28. Acetoacetyl-CoA <=> Acetyl-CoA. 2 Acetyl-CoA <=> CoA + Acetoacetyl-CoA (R00238, EC 2.3.1.16, 2.3.1.9). Catalysed by acetyl-CoA C-acetyltransferase: PBT88_12400, PBT88_13260, PBT88_16215; acetyl-CoA acyltransferase: PBT88_16215, PBT88_02275.

Fatty acid biosynthesis, initiation (module M00082, complete in this genome):
1. Acetyl-CoA => Malonyl-CoA. ATP + Acetyl-CoA + HCO3- <=> ADP + Orthophosphate + Malonyl-CoA (R00742, EC 6.4.1.2). Catalysed by acetyl-CoA carboxylase, biotin carboxylase subunit: accC (PBT88_15915); acetyl-CoA carboxylase carboxyl transferase subunit alpha: PBT88_13375; acetyl-CoA carboxylase carboxyl transferase subunit beta: accD (PBT88_13455); acetyl-CoA carboxylase biotin carboxyl carrier protein: accB (PBT88_15910).
2. Malonyl-CoA => Malonyl-[acyl-carrier protein]. Malonyl-CoA + Acyl-carrier protein <=> CoA + Malonyl-[acyl-carrier protein] (R01626, EC 2.3.1.39). Catalysed by [acyl-carrier-protein] S-malonyltransferase: fabD (PBT88_12855).
3. From the substrate of step 1: Acetyl-CoA => Acetyl-[acyl-carrier protein]. Reaction R01624. No gene is listed for this step.
4. Acetyl-[acyl-carrier protein] + Malonyl-[acyl-carrier protein] => Acetoacetyl-[acp]. Reaction R04355 (fabF), as in step 1 of module M00083.
* Alternative to steps 3-4: Acetyl-CoA + Malonyl-[acyl-carrier protein] => Acetoacetyl-[acp]. Acetyl-CoA + Malonyl-[acyl-carrier protein] <=> Acetoacetyl-[acp] + CoA + CO2 (R10707, EC 2.3.1.180). Catalysed by 3-oxoacyl-[acyl-carrier-protein] synthase III: PBT88_01020.

Further reactions:
* Hexadecanoic acid => Palmitoyl-CoA. ATP + Hexadecanoic acid + CoA <=> AMP + Palmitoyl-CoA + Diphosphate (R01280, EC 6.2.1.3). Catalysed by long-chain-fatty-acid---CoA ligase: PBT88_00220, PBT88_02260.
* Hexadecanoyl-[acp] => 3-Oxostearoyl-[acp]. Hexadecanoyl-[acp] + Malonyl-[acyl-carrier protein] <=> 3-Oxostearoyl-[acp] + Acyl-carrier protein + CO2 (R07762, EC 2.3.1.179). Catalysed by 3-oxoacyl-[acyl-carrier-protein] synthase II: fabF.
* 3-Oxostearoyl-[acp] => (3R)-3-Hydroxyoctadecanoyl-[acyl-carrier protein]. 3-Oxostearoyl-[acp] + NADPH + H+ <=> (3R)-3-Hydroxyoctadecanoyl-[acyl-carrier protein] + NADP+ (R07763, EC 1.1.1.100). Catalysed by 3-oxoacyl-[acyl-carrier protein] reductase: PBT88_05255, PBT88_11000, PBT88_11070, fabG.
* (3R)-3-Hydroxyoctadecanoyl-[acyl-carrier protein] => (2E)-Octadecenoyl-[acp]. (3R)-3-Hydroxyoctadecanoyl-[acyl-carrier protein] <=> (2E)-Octadecenoyl-[acp] + H2O (R07764, EC 2.3.1.-, 4.2.1.-). Catalysed by 3-hydroxyacyl-[acyl-carrier-protein] dehydratase: fabZ.
* (2E)-Octadecenoyl-[acp] => Octadecanoyl-[acyl-carrier protein]. (2E)-Octadecenoyl-[acp] + NADH + H+ <=> Octadecanoyl-[acyl-carrier protein] + NAD+ (R07765, EC 1.3.1.9). Catalysed by enoyl-[acyl-carrier protein] reductase I: fabI; enoyl-[acyl-carrier protein] reductase II: PBT88_15620.

Modules complete in this genome:
* beta-Oxidation, acyl-CoA synthesis (M00086)
* Fatty acid biosynthesis, initiation (M00082)
* Fatty acid biosynthesis, elongation (M00083)
* beta-Oxidation (M00087)
